Purine and Pyrimidine Biosynthesis in an organism or community that the file does not name
Subsystem of SRR9275259.asm1 (Gibbons-Lab/2021_microbiome_course_data), a genome-scale metabolic model of an organism or community that the file does not name. It holds 28 reactions and 32 genes.
The model file names no subsystems; reactions are grouped by the subsystem or pathway that their identifiers have in BiGG, VMH, KEGG or MetaCyc, so a group may be only a fragment of its pathway.

1. Adenylosuccinate synthase, EC 6.3.4.4
   L-Aspartate + GTP + IMP → N6-(1,2-Dicarboxyethyl)-AMP + GDP + 2 H+ + Phosphate  (cytosol)
   Genes: k141_1639_2 or k141_76_57

2. Adenylsuccinate lyase, EC 4.3.2.2
   N6-(1,2-Dicarboxyethyl)-AMP ⇌ AMP + Fumarate  (cytosol)
   Genes: k141_1343_5 or k141_1464_252

3. Adenylosuccinate lyase, EC 4.3.2.2
   (S)-2-[5-Amino-1-(5-phospho-D-ribosyl)imidazole-4-carboxamido]succinate ⇌ 5-Amino-1-(5-Phospho-D-ribosyl)imidazole-4-carboxamide + Fumarate  (cytosol)
   Genes: k141_1343_5 or k141_1464_252

4. Phosphoribosylaminoimidazolecarboxamide formyltransferase, EC 2.1.2.3
   10-Formyltetrahydrofolate + 5-Amino-1-(5-Phospho-D-ribosyl)imidazole-4-carboxamide ⇌ 5-Formamido-1-(5-phospho-D-ribosyl)imidazole-4-carboxamide + 5,6,7,8-Tetrahydrofolate  (cytosol)
   Genes: k141_1612_14

5. IMP cyclohydrolase, EC 2.1.2.3, 3.5.4.10
   H2O + IMP ⇌ 5-Formamido-1-(5-phospho-D-ribosyl)imidazole-4-carboxamide  (cytosol)
   Genes: k141_1612_14

6. Phosphoribosylglycinamide formyltransferase, EC 2.1.2.2
   10-Formyltetrahydrofolate + N1-(5-Phospho-D-ribosyl)glycinamide ⇌ N2-Formyl-N1-(5-phospho-D-ribosyl)glycinamide + H+ + 5,6,7,8-Tetrahydrofolate  (cytosol)
   Genes: k141_97_56 or k141_97_67 or k141_97_68

7. Phosphoribosylformylglycinamidine synthase, EC 6.3.5.3
   ATP + N2-Formyl-N1-(5-phospho-D-ribosyl)glycinamide + L-Glutamine + H2O → ADP + 2-(Formamido)-N1-(5-phospho-D-ribosyl)acetamidine + L-Glutamate + 2 H+ + Phosphate  (cytosol)
   Genes: k141_97_58

8. Phosphoribosylaminoimidazole synthase, EC 6.3.3.1
   ATP + 2-(Formamido)-N1-(5-phospho-D-ribosyl)acetamidine → ADP + 5-amino-1-(5-phospho-D-ribosyl)imidazole + H+ + Phosphate  (cytosol)
   Genes: k141_97_67 or k141_97_68

9. Phosphoribosylaminoimidazole carboxylase, EC 6.3.4.18
   5-amino-1-(5-phospho-D-ribosyl)imidazole + ATP + Bicarbonate → 5-phosphoribosyl-5-carboxyaminoimidazole + ADP + H+ + Phosphate  (cytosol)
   Genes: k141_97_84 or k141_97_85

10. Phosphoribosylaminoimidazole carboxylase (mutase rxn), EC 5.4.99.18
   5-amino-1-(5-phospho-D-ribosyl)imidazole-4-carboxylate ⇌ 5-phosphoribosyl-5-carboxyaminoimidazole  (cytosol)
   Genes: k141_97_85

11. Fumarate dependent DHORD, EC 1.3.98.1
   (S)-Dihydroorotate + Fumarate → Orotate + Succinate  (cytosol)
   Genes: k141_1464_20

12. Orotate phosphoribosyltransferase, EC 2.4.2.10
   Orotidine 5'-phosphate + Diphosphate ⇌ Orotate + 5-Phospho-alpha-D-ribose 1-diphosphate  (cytosol)
   Genes: k141_864_14

13. Glutamine phosphoribosyldiphosphate amidotransferase, EC 2.4.2.14
   L-Glutamine + H2O + 5-Phospho-alpha-D-ribose 1-diphosphate → L-Glutamate + Diphosphate + 5-Phospho-beta-D-ribosylamine  (cytosol)
   Genes: k141_97_66

14. Phosphoribosylglycinamide synthase, EC 6.3.4.13
   ATP + Glycine + 5-Phospho-beta-D-ribosylamine ⇌ ADP + N1-(5-Phospho-D-ribosyl)glycinamide + H+ + Phosphate  (cytosol)
   Genes: k141_97_67 or k141_97_68

15. GAR transformylase-T, EC 2.1.2.-
   ATP + Formate + N1-(5-Phospho-D-ribosyl)glycinamide → ADP + N2-Formyl-N1-(5-phospho-D-ribosyl)glycinamide + H+ + Phosphate  (cytosol)
   Genes: k141_97_56

16. Aspartate carbamoyltransferase, EC 2.1.3.2
   L-Aspartate + Carbamoyl phosphate → N-Carbamoyl-L-aspartate + H+ + Phosphate  (cytosol)
   Genes: k141_864_10 or k141_864_8 or k141_97_42 or (k141_864_8 and k141_864_9)

17. Dihydroorotase, EC 3.5.2.3
   (S)-Dihydroorotate + H2O ⇌ N-Carbamoyl-L-aspartate + H+  (cytosol)
   Genes: k141_864_10 or k141_864_8

18. CTP synthase (glutamine), EC 6.3.4.2
   ATP + L-Glutamine + H2O + UTP → ADP + CTP + L-Glutamate + 2 H+ + Phosphate  (cytosol)
   Genes: k141_860_55

19. Dihydoorotic acid dehydrogenase (quinone8)
   (S)-Dihydroorotate + Ubiquinone-8 → Orotate + Ubiquinol-8  (cytosol)
   Genes: k141_1464_20 or k141_864_13

20. Dihydroorotic acid (menaquinone-8)
   (S)-Dihydroorotate + Menaquinone 8 → Menaquinol 8 + Orotate  (cytosol)
   Genes: k141_1464_20 or k141_864_13

21. Dihydoorotic acid dehydrogenase  irreversible, EC 1.3.99.11
   (S)-Dihydroorotate + O2 → Hydrogen peroxide + Orotate  (cytosol)
   Genes: k141_864_12 and k141_864_13

22. IMP dehydrogenase, EC 1.1.1.205
   H2O + IMP + NAD+ → H+ + NADH + Xanthosine 5'-phosphate  (cytosol)
   Genes: k141_1527_42 or k141_1643_70 or (k141_1527_42 and k141_1643_70)

23. GMP synthase, EC 6.3.5.2
   ATP + Ammonium + Xanthosine 5'-phosphate → AMP + GMP + 2 H+ + Diphosphate  (cytosol)
   Genes: k141_1464_388 or k141_598_147

24. Guanylate kinase  GMPdATP, EC 2.7.4.8
   DATP + GMP ⇌ DADP + GDP  (cytosol)
   Genes: k141_97_41

25. GMP synthase, EC 6.3.5.2
   ATP + L-Glutamine + H2O + Xanthosine 5'-phosphate → AMP + L-Glutamate + GMP + 2 H+ + Diphosphate  (cytosol)
   Genes: k141_1464_388 or k141_598_147

26. Orotidine-5'-phosphate decarboxylase, EC 4.1.1.23
   H+ + Orotidine 5'-phosphate → CO2 + UMP  (cytosol)
   Genes: k141_864_11 or k141_864_14

27. Phosphoribosylaminoimidazolesuccinocarboxamide synthase, EC 6.3.2.6
   5-amino-1-(5-phospho-D-ribosyl)imidazole-4-carboxylate + L-Aspartate + ATP → (S)-2-[5-Amino-1-(5-phospho-D-ribosyl)imidazole-4-carboxamido]succinate + ADP + H+ + Phosphate  (cytosol)
   Genes: k141_97_57

28. YUMP synthetase
   Alpha-D-Ribose 5-phosphate + Uracil ⇌ H2O + Pseudouridine 5 phosphate  (cytosol)
   Genes: k141_1464_117 or k141_1612_17 or k141_183_119 or (k141_1464_107 and k141_1612_17)

Genes: k141_1343_5, k141_1464_252, k141_1639_2, k141_76_57, k141_1612_14, k141_97_84, k141_97_85, k141_864_10, k141_864_8, k141_97_42, k141_864_9, k141_860_55, k141_1464_20, k141_864_13, k141_864_12, k141_97_56, k141_97_67, k141_97_68, k141_97_41, k141_97_66, k141_1464_388, k141_598_147, k141_1527_42, k141_1643_70, k141_864_11, k141_864_14, k141_97_57, k141_97_58, k141_1464_117, k141_1612_17, k141_183_119, k141_1464_107